One subsystem of BC01_53 (blhansen/GEM_method_review), a genome-scale metabolic model of an organism or community that the file does not name: 18 reactions and 5 genes.
The model file names no subsystems; reactions are grouped by the subsystem or pathway that their identifiers have in BiGG, VMH, KEGG or MetaCyc, so a group may be only a fragment of its pathway.

1. RE1635
   17beta-estradiol-2,3-quinone + glutathionate(1-) <=> 2-hydroxy-17beta-estradiol-4-S-glutathione  (mitochondrion)
   Genes: HGNC:16906 or HGNC:4643 or HGNC:7061

2. RE1635
   17beta-estradiol-2,3-quinone + glutathionate(1-) <=> 2-hydroxy-17beta-estradiol-4-S-glutathione  (endoplasmic reticulum)
   Genes: HGNC:7061 or HGNC:7063 or HGNC:7064

3. RE1635
   17beta-estradiol-2,3-quinone + glutathionate(1-) <=> 2-hydroxy-17beta-estradiol-4-S-glutathione  (peroxisome)
   Genes: HGNC:16906

4. RE1815
   estrone-2,3-quinone + glutathionate(1-) <=> 2-hydroxyestrone-1-S-glutathione  (mitochondrion)
   Genes: HGNC:16906 or HGNC:4643 or HGNC:7061

5. RE1815
   estrone-2,3-quinone + glutathionate(1-) <=> 2-hydroxyestrone-1-S-glutathione  (endoplasmic reticulum)
   Genes: HGNC:7061 or HGNC:7063 or HGNC:7064

6. RE1815
   estrone-2,3-quinone + glutathionate(1-) <=> 2-hydroxyestrone-1-S-glutathione  (peroxisome)
   Genes: HGNC:16906

7. RE1816
   17beta-estradiol-3,4-quinone + glutathionate(1-) <=> 4-hydroxy-17beta-estradiol-2-S-glutathione  (mitochondrion)
   Genes: HGNC:16906 or HGNC:4643 or HGNC:7061

8. RE1816
   17beta-estradiol-3,4-quinone + glutathionate(1-) <=> 4-hydroxy-17beta-estradiol-2-S-glutathione  (endoplasmic reticulum)
   Genes: HGNC:7061 or HGNC:7063 or HGNC:7064

9. RE1816
   17beta-estradiol-3,4-quinone + glutathionate(1-) <=> 4-hydroxy-17beta-estradiol-2-S-glutathione  (peroxisome)
   Genes: HGNC:16906

10. RE1817
   estrone-3,4-quinone + glutathionate(1-) <=> 4-hydroxyestrone-2-S-glutathione  (mitochondrion)
   Genes: HGNC:16906 or HGNC:4643 or HGNC:7061

11. RE1817
   estrone-3,4-quinone + glutathionate(1-) <=> 4-hydroxyestrone-2-S-glutathione  (endoplasmic reticulum)
   Genes: HGNC:7061 or HGNC:7063 or HGNC:7064

12. RE1817
   estrone-3,4-quinone + glutathionate(1-) <=> 4-hydroxyestrone-2-S-glutathione  (peroxisome)
   Genes: HGNC:16906

13. RE2318
   17beta-estradiol-2,3-quinone + glutathionate(1-) <=> 2-hydroxy-17beta-estradiol-1-S-glutathione  (mitochondrion)
   Genes: HGNC:16906 or HGNC:4643 or HGNC:7061

14. RE2318
   17beta-estradiol-2,3-quinone + glutathionate(1-) <=> 2-hydroxy-17beta-estradiol-1-S-glutathione  (endoplasmic reticulum)
   Genes: HGNC:7061 or HGNC:7063 or HGNC:7064

15. RE2318
   17beta-estradiol-2,3-quinone + glutathionate(1-) <=> 2-hydroxy-17beta-estradiol-1-S-glutathione  (peroxisome)
   Genes: HGNC:16906

16. RE2319
   estrone-2,3-quinone + glutathionate(1-) <=> 2-hydroxyestrone-4-S-glutathione  (mitochondrion)
   Genes: HGNC:16906 or HGNC:4643 or HGNC:7061

17. RE2319
   estrone-2,3-quinone + glutathionate(1-) <=> 2-hydroxyestrone-4-S-glutathione  (endoplasmic reticulum)
   Genes: HGNC:7061 or HGNC:7063 or HGNC:7064

18. RE2319
   estrone-2,3-quinone + glutathionate(1-) <=> 2-hydroxyestrone-4-S-glutathione  (peroxisome)
   Genes: HGNC:16906

Genes: HGNC:16906, HGNC:4643, HGNC:7061, HGNC:7063, HGNC:7064

Subsystem: ANDROGEN AND ESTROGEN SYNTHESIS AND METABOLISM